AGORA2 Staphylococcus aureus HI049: Exchange/demand reaction
Organism: Staphylococcus aureus HI049
186 reactions and 111 genes.

reaction | equation | compartment | EC | gene rule | PMID
Demand for ATP, Cytosolic | ATP + H2O -> ADP + H+ + phosphate | cytosol | - | - | -
DNA replication | -> DNA replication | cytosol | - | SUQ_RS17385 and SUQ_RS08695 and SUQ_RS08115 and SUQ_RS11270 and SUQ_RS15185 and SUQ_RS07485 and SUQ_RS17430 and SUQ_RS11265 and SUQ_RS07380 and SUQ_RS09555 and SUQ_RS15190 and SUQ_RS09980 and SUQ_RS09435 and SUQ_RS09110 and (SUQ_RS16965 or SUQ_RS12135) and SUQ_RS15210 and SUQ_RS07565 and SUQ_RS15205 and SUQ_RS08120 and SUQ_RS09115 and unknown genes and SUQ_RS10080 | -
Protein biosynthesis | -> Protein biosynthesis | cytosol | - | SUQ_RS09845 and (SUQ_RS17595 or SUQ_RS0104185) and unknown gene and SUQ_RS12890 and SUQ_RS10355 and SUQ_RS04330 and SUQ_RS12900 and SUQ_RS12875 and SUQ_RS07005 and SUQ_RS12905 and SUQ_RS09550 and SUQ_RS07010 and SUQ_RS11250 and SUQ_RS06955 and SUQ_RS12885 and SUQ_RS12880 and SUQ_RS12785 and SUQ_RS12250 and SUQ_RS12865 and SUQ_RS16970 and SUQ_RS12745 and (SUQ_RS08030 or SUQ_RS12840) and SUQ_RS09885 and SUQ_RS04325 and SUQ_RS09835 and SUQ_RS07395 and SUQ_RS04335 and SUQ_RS12895 and SUQ_RS07520 and unknown gene and SUQ_RS15255 and SUQ_RS12820 and SUQ_RS12810 and SUQ_RS09975 and SUQ_RS07285 and SUQ_RS15180 and SUQ_RS04275 and SUQ_RS11245 and unknown gene and SUQ_RS09705 and SUQ_RS12910 and SUQ_RS09765 and SUQ_RS07680 and SUQ_RS04710 and SUQ_RS10210 and SUQ_RS12835 and SUQ_RS12860 and SUQ_RS12770 and SUQ_RS12855 and SUQ_RS11240 and SUQ_RS07505 and SUQ_RS09500 and SUQ_RS15225 and SUQ_RS17460 and SUQ_RS07595 and (SUQ_RS17825 or SUQ_RS09380 or SUQ_RS08025) and SUQ_RS12845 and SUQ_RS09960 and SUQ_RS12830 and SUQ_RS12815 and SUQ_RS12790 and SUQ_RS09955 and SUQ_RS10160 and SUQ_RS04365 and SUQ_RS06315 and SUQ_RS12825 and SUQ_RS09760 and SUQ_RS08605 and SUQ_RS17555 and SUQ_RS12780 and SUQ_RS12850 and SUQ_RS12740 and SUQ_RS16960 and SUQ_RS12870 and SUQ_RS04285 and SUQ_RS04360 and SUQ_RS07435 | -
RNA transcription | -> RNA transcription | cytosol | - | SUQ_RS04345 and SUQ_RS07515 and SUQ_RS08620 and SUQ_RS04350 and unknown gene and SUQ_RS15175 and SUQ_RS12775 and SUQ_RS15280 and SUQ_RS09430 and SUQ_RS15285 and unknown gene and SUQ_RS07480 and SUQ_RS07645 | -
Boundary reactions, cytosol, leaves the system: 4-Hydroxy-benzyl alcohol; 5-deoxyribose; 5-Methylthio-D-ribose; S-Adenosyl-4-methylthio-2-oxobutanoate; Hydroquinone; Sodium; Biotin; 5-Deoxyadenosine; KDO(2)-lipid IV(A) with laurate; teichuronic acid (GlcA + GalNac, 45 repeating unit).
Boundary reactions, cytosol, both ways: 4,5-dihydroxy-2,3-pentanedione; Produced biomass; Peptidoglycan polymer (n-1 subunits); Sulfur.
Boundary reactions, extracellular space, both ways: 2-Oxobutanoate; 4-Amino-5-hydroxymethyl-2-methylpyrimidine; 5-Aminosalicylic Acid (Mesalamine); 7-Aminoclonazepam; Acetate; N-Acetyl-5-Aminosalicylic Acid; Acetaldehyde; N-acetyl-D-glucosamine; N-Acetylisoniazid; N-acetylneuraminate; (R)-Acetoin; Adenine; Adenosine; Adenosylcobalamin; 2-Oxoglutarate; D-alanine; L-alanine; L-alanyl-L-aspartate; L-alanyl-L-glutamine; L-alanyl-L-glutamate; L-alanylglycine; L-alanyl-L-histidine; L-alanyl-L-leucine; L-alanyl-L-threonine; 7-Amino Nitrozepam; L-arabinose; Arbutin; L-arginine; Arsenobetaine; arsenite; arsenate; L-aspartate; Biotin; benzoate; Benzamide; calcium(2+); Cob(I)alamin; Cadmium; L-cysteinylglycine; Chloramphenicol; Choline; Choline sulfate; Citrate; Chloride; Carbon dioxide; Co2+; L-Carnitine; crotonobetaine; Cu2+; L-cysteine; Cytidine; Clonazepam; 2-deoxyadenosine; Deoxycytidine; Gemcitabine; 2,2-Difluorodeoxyuridine; Deoxyguanosine; Diacetyl; Deoxyinosine; 2-deoxy-D-ribose; Deoxyuridine; Ethanol; formaldehyde; Fe2+; Fe3+; Ferrichrome; Folate; Formate; D-Fructose; L-Fucose 1-phosphate; D-Glucose 6-phosphate; D-Galactose; galactitol; D-Glucosamine; gamma-butyrobetaine; D-glucose; D-gluconate; L-glutamine; L-glutamate; Glycine; Glycyl-L-asparagine; Glycyl-L-aspartate; glycine betaine; Glycerol; Glycerol 3-phosphate; Gly-Cys; Glycyl-L-glutamine; Glycyl-L-glutamate; Glycylleucine; Glycyl-L-methionine; Glycylphenylalanine; Glycylproline; Glycyl-L-tyrosine; proton; Water; Hydrogen sulfide; Hg2+; L-histidine; L-isoleucine; Inosine; Isoniazid; potassium; D-lactate; L-lactate; Lactose; L-leucine; L-lysine; L-malate; Maltose; Maltohexaose; maltotriose; D-Mannose; D-Mannose 6-phosphate; methanol; D-Methionine; L-methionine; L-methionyl-L-alanine; L-methionine-R-sulfoxide; L-Methionine Sulfoxide; magnesium; Mn2+; D-Mannitol; Menaquinone 7; Menaquinone 8; Sodium; Nicotinate; Nicotinamide; Nitrosochloramphenicol; Ammonium; nickel; Nitrite; Nitrate; Nitrazepam, Benzalin, Neozepam; O2; octadecanoate (n-C18:0); Ornithine; Lead; Protoheme; hydrogenphosphate; Pimelate; (R)-Pantothenate; Diphosphate; L-proline; Putrescine; R406; R788 (Fostamatinib); D-ribose; Riboflavin; Salicin; D-glucitol.
Boundary reactions, extracellular space, both ways: D-serine; L-serine; Siroheme; sulfate; Spermidine; Succinate; Sucrose; Thiamin; Thymidine; trimethylamine; Trimethylamine N-oxide; Trehalose; uracil; Urea; Uridine; L-valine; Xanthine; Zinc.

Genes: SUQ_RS17385, SUQ_RS08695, SUQ_RS08115, SUQ_RS11270, SUQ_RS15185, SUQ_RS07485, SUQ_RS17430, SUQ_RS11265, SUQ_RS07380, SUQ_RS09555, SUQ_RS15190, SUQ_RS09980, SUQ_RS09435, SUQ_RS09110, SUQ_RS16965, SUQ_RS12135, SUQ_RS15210, SUQ_RS07565, SUQ_RS15205, SUQ_RS08120, SUQ_RS09115, SUQ_RS10080, SUQ_RS09845, SUQ_RS17595, SUQ_RS0104185, SUQ_RS12890, SUQ_RS10355, SUQ_RS04330, SUQ_RS12900, SUQ_RS12875, SUQ_RS07005, SUQ_RS12905, SUQ_RS09550, SUQ_RS07010, SUQ_RS11250, SUQ_RS06955, SUQ_RS12885, SUQ_RS12880, SUQ_RS12785, SUQ_RS12250, SUQ_RS12865, SUQ_RS16970, SUQ_RS12745, SUQ_RS08030, SUQ_RS12840, SUQ_RS09885, SUQ_RS04325, SUQ_RS09835, SUQ_RS07395, SUQ_RS04335, SUQ_RS12895, SUQ_RS07520, SUQ_RS15255, SUQ_RS12820, SUQ_RS12810, SUQ_RS09975, SUQ_RS07285, SUQ_RS15180, SUQ_RS04275, SUQ_RS11245, SUQ_RS09705, SUQ_RS12910, SUQ_RS09765, SUQ_RS07680, SUQ_RS04710, SUQ_RS10210, SUQ_RS12835, SUQ_RS12860, SUQ_RS12770, SUQ_RS12855, SUQ_RS11240, SUQ_RS07505, SUQ_RS09500, SUQ_RS15225, SUQ_RS17460, SUQ_RS07595, SUQ_RS17825, SUQ_RS09380, SUQ_RS08025, SUQ_RS12845, SUQ_RS09960, SUQ_RS12830, SUQ_RS12815, SUQ_RS12790, SUQ_RS09955, SUQ_RS10160, SUQ_RS04365, SUQ_RS06315, SUQ_RS12825, SUQ_RS09760, SUQ_RS08605, SUQ_RS17555, SUQ_RS12780, SUQ_RS12850, SUQ_RS12740, SUQ_RS16960, SUQ_RS12870, SUQ_RS04285, SUQ_RS04360, SUQ_RS07435, SUQ_RS04345, SUQ_RS07515, SUQ_RS08620, SUQ_RS04350, SUQ_RS15175, SUQ_RS12775, SUQ_RS15280, SUQ_RS09430, SUQ_RS15285, SUQ_RS07480, SUQ_RS07645